# Cardiolipin Biosynthesis CL(10:0/15:0/a-15:0/20:0) (SMP0177961)

Organism: Homo sapiens
Category: Metabolite Pathway / Metabolic

## Reactions among these elements
1. Dihydroxyacetone phosphate + NADH => Glycerol 3-phosphate + NAD; catalyst: Glycerol-3-phosphate dehydrogenase [NAD(+)], cytoplasmic (GPD1)
2. Decanoyl-CoA + Glycerol 3-phosphate => Coenzyme A + LysoPA(10:0/0:0); catalyst: Glycerol-3-phosphate acyltransferase (GPAM), glycerol-3-phosphate acyltransferase
3. LysoPA(10:0/0:0) + Pentadecanoyl-CoA => Coenzyme A + PA(10:0/15:0); catalyst: 1-Acyl-sn-glycerol-3-phosphate acyltransferase epsilon

## Proteins
Glycerol-3-phosphate dehydrogenase [NAD(+)], cytoplasmic (GPD1, P21695); 1-Acyl-sn-glycerol-3-phosphate acyltransferase epsilon (AGPAT5, Q9NUQ2); Phosphatidate cytidylyltransferase 2 (CDS2, O95674); CDP-diacylglycerol--glycerol-3-phosphate 3-phosphatidyltransferase, mitochondrial (PGS1, Q32NB8); Phosphatidylglycerophosphatase and protein-tyrosine phosphatase 1 (PTPMT1, Q8WUK0); Cardiolipin synthase (CRLS1, Q9UJA2); Glycerol-3-phosphate acyltransferase

## Genes in the diagram
GPAM

## Metabolites
CDP-DG(10:0/15:0); Coenzyme A; Cytidine monophosphate; Cytidine triphosphate; Decanoyl-CoA; Dihydroxyacetone phosphate; Glycerol 3-phosphate; Hydrogen Ion; LysoPA(10:0/0:0); NAD; NADH; PA(10:0/15:0); Pentadecanoyl-CoA; PG(16:0/16:0); PGP(10:0/15:0); Phosphate; Pyrophosphate; Water

## Summary
Cardiolipin (CL) is an important component of the inner mitochondrial membrane where it constitutes about 20% of the total lipid composition. It is essential for the optimal function of numerous enzymes that are involved in mitochondrial energy metabolism (Wikipedia). Cardiolipin biosynthesis occurs mainly in the mitochondria, but there also exists an alternative synthesis route for CDP-diacylglycerol that takes place in the endoplasmic reticulum. This second route may supplement this pathway. All membrane-localized enzymes are coloured dark green in the image. First, dihydroxyacetone phosphate (or glycerone phosphate) from glycolysis is used by the cytosolic enzyme glycerol-3-phosphate dehydrogenase [NAD(+)] to synthesize sn-glycerol 3-phosphate. Second, the mitochondrial outer membrane enzyme glycerol-3-phosphate acyltransferase esterifies an acyl-group to the sn-1 position of sn-glycerol 3-phosphate to form 1-acyl-sn-glycerol 3-phosphate (lysophosphatidic acid or LPA). Third, the enzyme 1-acyl-sn-glycerol-3-phosphate acyltransferase converts LPA into phosphatidic acid (PA or 1,2-diacyl-sn-glycerol 3-phosphate) by esterifying an acyl-group to the sn-2 position of the glycerol backbone. PA is then transferred to the inner mitochondrial membrane to continue cardiolipin synthesis. Fourth, magnesium-dependent phosphatidate cytidylyltransferase catalyzes the conversion of PA into CDP-diacylglycerol. Fifth, CDP-diacylglycerol--glycerol-3-phosphate 3-phosphatidyltransferase synthesizes phosphatidylglycerophosphate (PGP). Sixth, phosphatidylglycerophosphatase and protein-tyrosine phosphatase dephosphorylates PGP to form phosphatidylglycerol (PG). Last, cardiolipin synthase catalyzes the synthesis of cardiolipin by transferring a phosphatidyl group from a second CDP-diacylglycerol to PG. It requires a divalent metal cation cofactor.

## References
PMID 16678169, PMID 21173190, PMID 22409430, PMID 18238778, PMID 24549054, PMID 7772607, PMID 14702039, PMID 17974005